# Cardiolipin Biosynthesis CL(a-13:0/i-13:0/a-21:0/i-19:0) (SMP0045662, PW046568)

Organism: Homo sapiens
Category: Disease

## Summary
Cardiolipin (CL) is an important component of the inner mitochondrial membrane where it constitutes about 20% of the total lipid composition. It is essential for the optimal function of numerous enzymes that are involved in mitochondrial energy metabolism. (Wikipedia) Cardiolipin biosynthesis occurs mainly in the mitochondria, but there also exists an alternative synthesis route for CDP-diacylglycerol that takes place in the endoplasmic reticulum. This second route may supplement this pathway. All membrane-localized enzymes are coloured dark green in the image. First, dihydroxyacetone phosphate (or glycerone phosphate) from glycolysis is used by the cytosolic enzyme glycerol-3-phosphate dehydrogenase [NAD(+)] to synthesize sn-glycerol 3-phosphate. Second, the mitochondrial outer membrane enzyme glycerol-3-phosphate acyltransferase esterifies an acyl-group to the sn-1 position of sn-glycerol 3-phosphate to form 1-acyl-sn-glycerol 3-phosphate (lysophosphatidic acid or LPA). Third, the enzyme 1-acyl-sn-glycerol-3-phosphate acyltransferase converts LPA into phosphatidic acid (PA or 1,2-diacyl-sn-glycerol 3-phosphate) by esterifying an acyl-group to the sn-2 position of the glycerol backbone. PA is then transferred to the inner mitochondrial membrane to continue cardiolipin synthesis. Fourth, magnesium-dependent phosphatidate cytidylyltransferase catalyzes the conversion of PA into CDP-diacylglycerol. Fifth, CDP-diacylglycerol--glycerol-3-phosphate 3-phosphatidyltransferase synthesizes phosphatidylglycerophosphate (PGP). Sixth, phosphatidylglycerophosphatase and protein-tyrosine phosphatase dephosphorylates PGP to form phosphatidylglycerol (PG). Last, cardiolipin synthase catalyzes the synthesis of cardiolipin by transferring a phosphatidyl group from a second CDP-diacylglycerol to PG. It requires a divalent metal cation cofactor. Newly synthesized cardiolipins undergo remodeling, a process carried out by the enzyme tafazzin. A mutated tafazzin gene disrupts this post-synthetic remodeling and causes Barth syndrome (BTHS), an X-linked human disease (PMID: 16973164). BTHS patients seem to lack acyl specificity and consequently, many potential cardiolipin species can exist (PMID: 16226238).

## Steps
1. NADH + Dihydroxyacetone phosphate + Hydrogen Ion => NAD + Glycerol 3-phosphate; catalysed by Glycerol-3-phosphate dehydrogenase [NAD(+)], cytoplasmic (GPD1)
2. Anteisotridecanoyl-CoA + Glycerol 3-phosphate => Coenzyme A + LPA(a-13:0/0:0); catalysed by Glycerol-3-phosphate acyltransferase 1, mitochondrial (GPAM)
3. LPA(a-13:0/0:0) + Isotridecanoyl-CoA => Coenzyme A + PA(a-13:0/i-13:0); catalysed by 1-acyl-sn-glycerol-3-phosphate acyltransferase epsilon (AGPAT5)
4. Cytidine triphosphate + PA(a-13:0/i-13:0) => CDP-DG(a-13:0/i-13:0) + Pyrophosphate; catalysed by Phosphatidate cytidylyltransferase 2 (CDS2); EC 2.7.7.41
5. CDP-DG(a-13:0/i-13:0) + Glycerol 3-phosphate => Cytidine monophosphate + PGP(a-13:0/i-13:0); catalysed by CDP-diacylglycerol--glycerol-3-phosphate 3-phosphatidyltransferase, mitochondrial (PGS1); EC 2.7.8.5
6. PGP(a-13:0/i-13:0) + Water => PG(a-13:0/i-13:0) + Phosphate; catalysed by Phosphatidylglycerophosphatase and protein-tyrosine phosphatase 1 (PTPMT1)
7. CDP-DG(a-21:0/i-19:0) + PG(a-13:0/i-13:0) => Cytidine monophosphate + CL(a-13:0/i-13:0/a-21:0/i-19:0); catalysed by Cardiolipin synthase (CRLS1)

## Linked pathways
Glycolysis via Dihydroxyacetone phosphate

## Proteins
Phosphatidate cytidylyltransferase 2 (CDS2, O95674); Cardiolipin synthase (CRLS1, Q9UJA2); CDP-diacylglycerol--glycerol-3-phosphate 3-phosphatidyltransferase, mitochondrial (PGS1, Q32NB8); Glycerol-3-phosphate acyltransferase 1, mitochondrial (GPAM, Q9HCL2); Glycerol-3-phosphate dehydrogenase [NAD(+)], cytoplasmic (GPD1, P21695); Phosphatidylglycerophosphatase and protein-tyrosine phosphatase 1 (PTPMT1, Q8WUK0); 1-acyl-sn-glycerol-3-phosphate acyltransferase epsilon (AGPAT5, Q9NUQ2)

## Metabolites
Anteisotridecanoyl-CoA; CDP-DG(a-13:0/i-13:0); CDP-DG(a-21:0/i-19:0); CL(a-13:0/i-13:0/a-21:0/i-19:0); Coenzyme A; Cytidine monophosphate; Cytidine triphosphate; Dihydroxyacetone phosphate; Glycerol 3-phosphate; Hydrogen Ion; Isotridecanoyl-CoA; LPA(a-13:0/0:0); NAD; NADH; PA(a-13:0/i-13:0); PG(a-13:0/i-13:0); PGP(a-13:0/i-13:0); Phosphate; Pyrophosphate; Water

## References
PMID 16678169, PMID 21173190, PMID 22409430, PMID 18238778, PMID 16460752, PMID 24549054, PMID 7772607, PMID 14702039, PMID 17974005